A KEGG organism pathway
Organism: Rhizobium sp. AB2/73 (Prokaryotes > Bacteria > Alphaproteobacteria > Rhizobium)
The steps and any description are KEGG's general ones. This genome's genes are matched to them by orthology.

Reaction sequence 1:
1) Pyruvate => (S)-2-Acetolactate. (S)-2-Acetolactate + CO2 <=> 2 Pyruvate (R00226, EC 2.2.1.6). Catalysed by acetolactate synthase I/II/III large subunit: I8E17_09500, I8E17_10010, I8E17_21240, I8E17_28480, I8E17_28530; acetolactate synthase I/III small subunit: ilvN (I8E17_09495).
2) (S)-2-Acetolactate <=> 3-Hydroxy-3-methyl-2-oxobutanoic acid (R05071, EC 1.1.1.86). Catalysed by ketol-acid reductoisomerase: ilvC (I8E17_09385).
3) 3-Hydroxy-3-methyl-2-oxobutanoic acid <=> (R)-2,3-Dihydroxy-3-methylbutanoate. (R)-2,3-Dihydroxy-3-methylbutanoate + NADP+ <=> 3-Hydroxy-3-methyl-2-oxobutanoic acid + NADPH + H+ (R04440, EC 1.1.1.86). Catalysed by ketol-acid reductoisomerase: ilvC.
  Alternative to steps 2-3: (S)-2-Acetolactate => (R)-2,3-Dihydroxy-3-methylbutanoate. (R)-2,3-Dihydroxy-3-methylbutanoate + NADP+ <=> (S)-2-Acetolactate + NADPH + H+ (R04439, EC 1.1.1.86). Catalysed by ketol-acid reductoisomerase: ilvC.
4) (R)-2,3-Dihydroxy-3-methylbutanoate => 3-Methyl-2-oxobutanoic acid. (R)-2,3-Dihydroxy-3-methylbutanoate <=> 3-Methyl-2-oxobutanoic acid + H2O (R04441, EC 4.2.1.9). Catalysed by dihydroxy-acid dehydratase: ilvD (I8E17_05755).
5) 3-Methyl-2-oxobutanoic acid => L-Valine. L-Valine + 2-Oxoglutarate <=> 3-Methyl-2-oxobutanoic acid + L-Glutamate (R01214, EC 2.6.1.42). Catalysed by branched-chain amino acid aminotransferase: I8E17_03230, I8E17_12940.
6) New starting compound: 2-Oxobutanoate => (S)-2-Aceto-2-hydroxybutanoate. Pyruvate + 2-Oxobutanoate <=> (S)-2-Aceto-2-hydroxybutanoate + CO2 (R08648, EC 2.2.1.6). Catalysed by acetolactate synthase I/II/III large subunit: I8E17_09500, I8E17_10010, I8E17_21240, I8E17_28480, I8E17_28530; acetolactate synthase I/III small subunit: ilvN.
7) (S)-2-Aceto-2-hydroxybutanoate <=> (R)-3-Hydroxy-3-methyl-2-oxopentanoate (R05069, EC 1.1.1.86). Catalysed by ketol-acid reductoisomerase: ilvC.
8) (R)-3-Hydroxy-3-methyl-2-oxopentanoate <=> (R)-2,3-Dihydroxy-3-methylpentanoate. (R)-2,3-Dihydroxy-3-methylpentanoate + NADP+ <=> (R)-3-Hydroxy-3-methyl-2-oxopentanoate + NADPH + H+ (R05068, EC 1.1.1.86). Catalysed by ketol-acid reductoisomerase: ilvC.
9) (R)-2,3-Dihydroxy-3-methylpentanoate => (S)-3-Methyl-2-oxopentanoic acid. (R)-2,3-Dihydroxy-3-methylpentanoate <=> (S)-3-Methyl-2-oxopentanoic acid + H2O (R05070, EC 4.2.1.9). Catalysed by dihydroxy-acid dehydratase: ilvD.
10) (S)-3-Methyl-2-oxopentanoic acid => L-Isoleucine. L-Isoleucine + 2-Oxoglutarate <=> (S)-3-Methyl-2-oxopentanoic acid + L-Glutamate (R02199, EC 2.6.1.42). Catalysed by branched-chain amino acid aminotransferase: I8E17_03230, I8E17_12940.

Reaction sequence 2:
1) 3-Methyl-2-oxobutanoic acid + Acetyl-CoA => alpha-Isopropylmalate. alpha-Isopropylmalate + CoA <=> Acetyl-CoA + 3-Methyl-2-oxobutanoic acid + H2O (R01213, EC 2.3.3.13). Catalysed by 2-isopropylmalate synthase: I8E17_04050, leuA (I8E17_10820), leuA (I8E17_20730), I8E17_28485.
2) alpha-Isopropylmalate <=> (2R,3S)-3-Isopropylmalate. alpha-Isopropylmalate <=> 2-Isopropylmaleate + H2O (R03968, EC 4.2.1.33). Catalysed by 3-isopropylmalate/(R)-2-methylmalate dehydratase large subunit: leuC (I8E17_15245); 3-isopropylmalate/(R)-2-methylmalate dehydratase small subunit: leuD (I8E17_16795). Then: (2R,3S)-3-Isopropylmalate <=> 2-Isopropylmaleate + H2O (R04001, EC 4.2.1.33). Catalysed by 3-isopropylmalate/(R)-2-methylmalate dehydratase large subunit: leuC; 3-isopropylmalate/(R)-2-methylmalate dehydratase small subunit: leuD.
3) (2R,3S)-3-Isopropylmalate => 4-Methyl-2-oxopentanoate. (2R,3S)-3-Isopropylmalate + NAD+ <=> (2S)-2-Isopropyl-3-oxosuccinate + NADH + H+ (R04426, EC 1.1.1.85). Catalysed by 3-isopropylmalate dehydrogenase: leuB (I8E17_16810). Then: 4-Methyl-2-oxopentanoate + CO2 <=> (2S)-2-Isopropyl-3-oxosuccinate (R01652). Non-enzymatic.

Reaction sequence 3 (genes listed for only part of it):
1) Pyruvate => (R)-2-Methylmalate. Reaction R07399. No gene is listed for this step.
2) (R)-2-Methylmalate => 2-Methylmaleate. (R)-2-Methylmalate <=> 2-Methylmaleate + H2O (R03896, EC 4.2.1.35). Catalysed by 3-isopropylmalate/(R)-2-methylmalate dehydratase large subunit: leuC; 3-isopropylmalate/(R)-2-methylmalate dehydratase small subunit: leuD.
3) 2-Methylmaleate => D-erythro-3-Methylmalate. 2-Methylmaleate + H2O <=> D-erythro-3-Methylmalate (R03898, EC 4.2.1.35). Catalysed by 3-isopropylmalate/(R)-2-methylmalate dehydratase large subunit: leuC; 3-isopropylmalate/(R)-2-methylmalate dehydratase small subunit: leuD.
4) D-erythro-3-Methylmalate => 2-Oxobutanoate. 2-Oxobutanoate + CO2 + NADH + H+ <=> D-erythro-3-Methylmalate + NAD+ (R00994, EC 1.1.1.85). Catalysed by 3-isopropylmalate dehydrogenase: leuB.

Further reactions:
  L-Threonine => 2-Oxobutanoate. L-Threonine <=> 2-Oxobutanoate + Ammonia (R00996, EC 4.3.1.19). Catalysed by threonine dehydratase: ilvA (I8E17_05930), I8E17_12890, eutB (I8E17_28285).
  L-Leucine <=> 4-Methyl-2-oxopentanoate. L-Leucine + 2-Oxoglutarate <=> 4-Methyl-2-oxopentanoate + L-Glutamate (R01090, EC 2.6.1.42). Catalysed by branched-chain amino acid aminotransferase: I8E17_03230, I8E17_12940.

This pathway is Valine, leucine and isoleucine biosynthesis - Rhizobium sp. AB2/73.
KEGG pathway rhib00290
Class: Metabolism > Amino acid metabolism

Modules complete in this genome:
  Valine/isoleucine biosynthesis, pyruvate => valine / 2-oxobutanoate => isoleucine (M00019)
  Isoleucine biosynthesis, threonine => 2-oxobutanoate => isoleucine (M00570)
  Leucine biosynthesis, 2-oxoisovalerate => 2-oxoisocaproate (M00432)
